AGORA2 Staphylococcus aureus subsp aureus CIG290: Butanoate metabolism
Organism: Staphylococcus aureus subsp aureus CIG290
5 reactions and 5 genes.

1. acetolactate decarboxylase, EC 4.1.1.5
   (S)-2-Acetolactate + H+ -> (R)-Acetoin + CO2  (cytosol)
   Genes: DH59_RS05045 or DH59_RS06945
   MetaNetX MNXR79588

2. acetoin dehydrogenase complex, EC 2.3.1.190
   (R)-Acetoin + CoA + NAD+ <-> Acetaldehyde + Acetyl-CoA + H+ + NADH  (cytosol)
   MetaNetX MNXR9077

3. R R butanediol dehydrogenase, EC 1.1.1.4
   R R 2 3 Butanediol + NAD+ <-> (R)-Acetoin + H+ + NADH  (cytosol)
   Genes: DH59_RS07860
   MetaNetX MNXR79587

4. acyl-CoA dehydrogenase (butanoyl-CoA), EC 1.3.8.1
   crotonoyl-CoA(4-) + H+ + NADH <-> Butanoyl-CoA + NAD+  (cytosol)
   Genes: DH59_RS08090 or DH59_RS05385
   MetaNetX MNXR410

5. acyl-CoA dehydrogenase (hexanoyl-CoA), EC 1.3.8.1
   H+ + trans-Hex-2-enoyl-CoA + NADH <-> Hexanoyl-CoA (n-C6:0CoA) + NAD+  (cytosol)
   Genes: DH59_RS05385 or DH59_RS08090
   MetaNetX MNXR413

Genes: DH59_RS05045, DH59_RS06945, DH59_RS08090, DH59_RS05385, DH59_RS07860